A KEGG organism pathway
Organism: Denitrificimonas caeni (Prokaryotes > Bacteria > other Gammaproteobacteria > Denitrificimonas) (part 2 of 2)
Genes are placed on KEGG's reference pathway by orthology. The organism may not use every step.

## Further reactions
- Glycine <=> L-Serine. 5,10-Methylenetetrahydrofolate + Glycine + H2O <=> Tetrahydrofolate + L-Serine (R00945, EC 2.1.2.1). Catalysed by glycine hydroxymethyltransferase: O6P33_11630.
- Glycine <=> Ammonia. Glycine + Tetrahydrofolate + NAD+ <=> 5,10-Methylenetetrahydrofolate + Ammonia + CO2 + NADH + H+ (R01221, EC 1.4.1.27). Catalysed by dihydrolipoyl dehydrogenase: lpdA (O6P33_06710), O6P33_09670; glycine cleavage system T protein (aminomethyltransferase): gcvT (O6P33_02275); glycine cleavage system H protein: gcvH (O6P33_02270).
- Demethylmenaquinol <=> Menaquinol. Demethylmenaquinol + S-Adenosyl-L-methionine <=> Menaquinol + S-Adenosyl-L-homocysteine (R09736, EC 2.1.1.163). Catalysed by demethylmenaquinone methyltransferase / 2-methoxy-6-polyprenyl-1,4-benzoquinol methylase: ubiE.
- D-Mannose 6-phosphate <=> D-Mannose 1-phosphate (R01818, EC 5.4.2.8). Catalysed by phosphomannomutase / phosphoglucomutase: O6P33_01100.
- Anthraniloyl-CoA <=> 2-Methylquinolin-4-ol. Anthraniloyl-CoA + 2 Malonyl-CoA <=> 2-Methylquinolin-4-ol + 3 CO2 + 3 CoA (R12049, EC 2.3.1.-). Catalysed by acyl carrier protein: acpP (O6P33_05050).
- Indoleglycerol phosphate <=> Indole. Indoleglycerol phosphate <=> Indole + D-Glyceraldehyde 3-phosphate (R02340, EC 4.2.1.20). Catalysed by tryptophan synthase alpha chain: trpA; tryptophan synthase beta chain: trpB.
- L-Methionine <=> S-Adenosyl-L-methionine. Orthophosphate + Diphosphate + S-Adenosyl-L-methionine <=> ATP + L-Methionine + H2O (R00177, EC 2.5.1.6). Catalysed by S-adenosylmethionine synthetase: metK (O6P33_02810).
- Siroheme <=> 12,18-Didecarboxysiroheme. Siroheme <=> 12,18-Didecarboxysiroheme + 2 CO2 (R12000, EC 4.1.1.111). Catalysed by siroheme decarboxylase: O6P33_06745, O6P33_06750, O6P33_06755, O6P33_06760.
- L-Arogenate <=> L-Phenylalanine. L-Arogenate <=> L-Phenylalanine + H2O + CO2 (R00691, EC 4.2.1.51). Catalysed by chorismate mutase / prephenate dehydratase: pheA.
- L-Glutamate + L-Cysteine => gamma-L-Glutamyl-L-cysteine. ATP + L-Glutamate + L-Cysteine <=> ADP + Orthophosphate + gamma-L-Glutamyl-L-cysteine (R00894, EC 6.3.2.2). Catalysed by glutamate---cysteine ligase: gshA (O6P33_03225).
- trans,trans-Farnesyl diphosphate <=> di-trans,poly-cis-Undecaprenyl diphosphate. trans,trans-Farnesyl diphosphate + 8 Isopentenyl diphosphate <=> di-trans,poly-cis-Undecaprenyl diphosphate + 8 Diphosphate (R06447, EC 2.5.1.31). Catalysed by undecaprenyl diphosphate synthase: uppS (O6P33_11565).
- trans,trans-Farnesyl diphosphate <=> all-trans-Octaprenyl diphosphate. trans,trans-Farnesyl diphosphate + 5 Isopentenyl diphosphate <=> all-trans-Octaprenyl diphosphate + 5 Diphosphate (R09248, EC 2.5.1.90). Catalysed by octaprenyl-diphosphate synthase: O6P33_11780.
- Acyl-carrier protein + Malonyl-CoA <=> Malonyl-[acyl-carrier protein]. Malonyl-CoA + Acyl-carrier protein <=> CoA + Malonyl-[acyl-carrier protein] (R01626, EC 2.3.1.39). Catalysed by [acyl-carrier-protein] S-malonyltransferase: fabD (O6P33_05040).
- Acetyl-CoA <=> Malonyl-CoA. ATP + Acetyl-CoA + HCO3- <=> ADP + Orthophosphate + Malonyl-CoA (R00742, EC 6.4.1.2). Catalysed by acetyl-CoA carboxylase, biotin carboxylase subunit: accC (O6P33_04835); acetyl-CoA carboxylase carboxyl transferase subunit alpha: accA (O6P33_07065); acetyl-CoA carboxylase carboxyl transferase subunit beta: accD (O6P33_09080); acetyl-CoA carboxylase biotin carboxyl carrier protein: accB (O6P33_04830).
- Acetaldehyde <=> Acetate. Acetaldehyde + NAD+ + H2O <=> Acetate + NADH + H+ (R00710, EC 1.2.1.3). Catalysed by aldehyde dehydrogenase (NAD+): O6P33_02010.
- Acetate <=> Acetyl-CoA. ATP + Acetate + CoA <=> AMP + Diphosphate + Acetyl-CoA (R00235, EC 6.2.1.1). Catalysed by acetyl-CoA synthetase: O6P33_11680.
- Propanoyl-CoA + Acetyl-CoA <=> 2-Methylacetoacetyl-CoA. Propanoyl-CoA + Acetyl-CoA <=> CoA + 2-Methylacetoacetyl-CoA (R00927, EC 2.3.1.16). Catalysed by acetyl-CoA acyltransferase: fadA.
- Acetaldehyde <=> Acetate. Acetaldehyde + NADP+ + H2O <=> Acetate + NADPH + H+ (R00711, EC 1.2.1.-). Catalysed by aldehyde dehydrogenase: O6P33_05985.
- Malonyl-CoA <=> Dodecanoyl-[acyl-carrier protein]. Malonyl-CoA + Acetyl-CoA <=> Dodecanoyl-[acyl-carrier protein] (R11671). Catalysed by 3-oxoacyl-[acyl-carrier protein] reductase: O6P33_02910, fabG (O6P33_04665), fabG (O6P33_05045), O6P33_11750; enoyl-[acyl-carrier protein] reductase I: fabI (O6P33_08235); [acyl-carrier-protein] S-malonyltransferase: fabD.
- 4-Hydroxybenzoyl-CoA <=> 4-Hydroxybenzoate. 4-Hydroxybenzoyl-CoA + H2O <=> 4-Hydroxybenzoate + CoA (R01301, EC 3.1.2.23). Catalysed by 4-hydroxybenzoyl-CoA thioesterase: ybgC (O6P33_11860).
- Oxaloacetate <=> Phosphoenolpyruvate. ATP + Oxaloacetate <=> ADP + Phosphoenolpyruvate + CO2 (R00341, EC 4.1.1.49). Catalysed by phosphoenolpyruvate carboxykinase (ATP): O6P33_03255.
- Pyruvate <=> Phosphoenolpyruvate. ATP + Pyruvate + H2O <=> AMP + Phosphoenolpyruvate + Orthophosphate (R00199, EC 2.7.9.2). Catalysed by pyruvate, water dikinase: ppsA (O6P33_10000).
- Pyruvate <=> Phosphoenolpyruvate. ATP + Pyruvate <=> ADP + Phosphoenolpyruvate (R00200, EC 2.7.1.40). Catalysed by pyruvate kinase: pyk (O6P33_06965).
- Pyruvate <=> Acetyl-CoA. Pyruvate + CoA + NAD+ <=> Acetyl-CoA + CO2 + NADH + H+ (R00209, EC 1.2.1.104). Catalysed by pyruvate dehydrogenase E1 component: aceE (O6P33_03905); dihydrolipoyl dehydrogenase: lpdA, O6P33_09670; pyruvate dehydrogenase E2 component (dihydrolipoyllysine-residue acetyltransferase): aceF (O6P33_03910).
- Pyruvate <=> Acetyl-CoA. 2 Reduced ferredoxin + Acetyl-CoA + CO2 + 2 H+ <=> 2 Oxidized ferredoxin + Pyruvate + CoA (R01196, EC 1.2.7.1). Catalysed by pyruvate-ferredoxin/flavodoxin oxidoreductase: nifJ (O6P33_10110).
- 4-Coumarate <=> 4-Hydroxystyrene. 4-Coumarate <=> 4-Hydroxystyrene + CO2 (R02952, EC 4.1.1.102). Catalysed by flavin prenyltransferase: ubiX.
- L-Tyrosine <=> 3-(4-Hydroxyphenyl)pyruvate. L-Tyrosine + 2-Oxoglutarate <=> 3-(4-Hydroxyphenyl)pyruvate + L-Glutamate (R00734, EC 2.6.1.57, 2.6.1.9). Catalysed by histidinol-phosphate aminotransferase: hisC; aromatic-amino-acid transaminase: O6P33_08760.
- Dimethylallyl diphosphate <=> tRNA containing 6-isopentenyladenosine. Dimethylallyl diphosphate + tRNA adenine <=> Diphosphate + tRNA containing 6-isopentenyladenosine (R01122, EC 2.5.1.75). Catalysed by tRNA dimethylallyltransferase: miaA (O6P33_12815).
- Dimethylallyl diphosphate <=> 1-Hydroxy-2-methyl-2-butenyl 4-diphosphate. Dimethylallyl diphosphate + 2 Oxidized ferredoxin + H2O <=> 1-Hydroxy-2-methyl-2-butenyl 4-diphosphate + 2 Reduced ferredoxin + 2 H+ (R08210, EC 1.17.7.4). Catalysed by 4-hydroxy-3-methylbut-2-en-1-yl diphosphate reductase: ispH.
- Menaquinone <=> Menaquinol. Menaquinone + H+ + NADH <=> Menaquinol + NAD+ (R02964, EC 1.6.5.2). Catalysed by NAD(P)H dehydrogenase (quinone): wrbA (O6P33_09605), wrbA (O6P33_11205).
- 2,3-Dihydroxybenzoate <=> Enterochelin. 6 ATP + 3 2,3-Dihydroxybenzoate + 3 L-Serine <=> Enterochelin + 6 AMP + 6 Diphosphate (R07644, EC 6.3.2.14). Catalysed by enterobactin synthetase component D / holo-[acyl-carrier protein] synthase: O6P33_08015.
- Phylloquinol <=> Phylloquinone. Phylloquinone + NADH + H+ <=> Phylloquinol + NAD+ (R03816, EC 1.6.5.2). Catalysed by NAD(P)H dehydrogenase (quinone): wrbA.
- L-Valine <=> 3-Methyl-2-oxobutanoic acid. L-Valine + Pyruvate <=> 3-Methyl-2-oxobutanoic acid + L-Alanine (R01215, EC 2.6.1.66). Catalysed by alanine-synthesizing transaminase: O6P33_11125.
- 2-Oxoglutarate <=> Succinyl-CoA. 2-Oxoglutarate + CoA + NAD+ <=> Succinyl-CoA + CO2 + NADH + H+ (R08549, EC 1.2.1.105). Catalysed by 2-oxoglutarate dehydrogenase E1 component: O6P33_06700; dihydrolipoyl dehydrogenase: lpdA, O6P33_09670; 2-oxoglutarate dehydrogenase E2 component (dihydrolipoamide succinyltransferase): odhB (O6P33_06705).
- L-Glutamate <=> L-Glutamyl 5-phosphate. ATP + L-Glutamate <=> ADP + L-Glutamyl 5-phosphate (R00239, EC 2.7.2.11). Catalysed by glutamate 5-kinase: proB (O6P33_11760).
- L-Glutamate <=> N-Acetyl-L-glutamate. Acetyl-CoA + L-Glutamate <=> CoA + N-Acetyl-L-glutamate (R00259, EC 2.3.1.1). Catalysed by glutamate N-acetyltransferase / amino-acid N-acetyltransferase: argJ (O6P33_12855); amino-acid N-acetyltransferase: argA (O6P33_02180).
- N-Acetyl-L-glutamate <=> N-Acetyl-L-glutamate 5-phosphate. ATP + N-Acetyl-L-glutamate <=> ADP + N-Acetyl-L-glutamate 5-phosphate (R02649, EC 2.7.2.8). Catalysed by acetylglutamate kinase: argB (O6P33_01105).
- L-Glutamate + L-Aspartate 4-semialdehyde <=> 2-Oxoglutarate + L-2,4-Diaminobutanoate (R06977, EC 2.6.1.76). Catalysed by diaminobutyrate-2-oxoglutarate transaminase: ectB (O6P33_02415).
- Uroporphyrinogen I <=> Coproporphyrinogen I. Uroporphyrinogen I <=> Coproporphyrinogen I + 4 CO2 (R04972, EC 4.1.1.37). Catalysed by uroporphyrinogen decarboxylase: hemE.
- 3-Phospho-D-glycerate <=> 3-Phospho-D-glyceroyl phosphate. ATP + 3-Phospho-D-glycerate <=> ADP + 3-Phospho-D-glyceroyl phosphate (R01512, EC 2.7.2.3). Catalysed by phosphoglycerate kinase: O6P33_02825.
- 3-Phospho-D-glycerate <=> 3-Phosphonooxypyruvate. 3-Phospho-D-glycerate + NAD+ <=> 3-Phosphonooxypyruvate + NADH + H+ (R01513, EC 1.1.1.95). Catalysed by D-3-phosphoglycerate dehydrogenase / 2-oxoglutarate reductase: serA (O6P33_02355).
- L-Serine <=> Pyruvate. L-Serine <=> Pyruvate + Ammonia (R00220, EC 4.3.1.19). Catalysed by threonine dehydratase: ilvA (O6P33_03085).
- L-Serine <=> O-Phospho-L-serine. O-Phospho-L-serine + H2O <=> L-Serine + Orthophosphate (R00582, EC 3.1.3.3). Catalysed by phosphoserine phosphatase: serB (O6P33_12685); phosphoserine / homoserine phosphotransferase: thrH.
- O-Phospho-L-serine <=> 3-Phosphonooxypyruvate. O-Phospho-L-serine + 2-Oxoglutarate <=> 3-Phosphonooxypyruvate + L-Glutamate (R04173, EC 2.6.1.52). Catalysed by phosphoserine aminotransferase: serC (O6P33_08670).
- L-Homocysteine <=> L-Methionine. 5-Methyltetrahydrofolate + L-Homocysteine <=> Tetrahydrofolate + L-Methionine (R00946, EC 2.1.1.13). Catalysed by 5-methyltetrahydrofolate--homocysteine methyltransferase: metH (O6P33_07195).
- 2-(2'-Methylthio)ethylmalic acid <=> 3-(2'-Methylthio)ethylmalic acid (R08620, EC 4.2.1.170). Catalysed by 3-isopropylmalate/(R)-2-methylmalate dehydratase large subunit: leuC.
- 2-Oxo-5-methylthiopentanoic acid <=> Homomethionine. 2-Oxo-5-methylthiopentanoic acid + L-Amino acid <=> Homomethionine + 2-Oxo acid (R08622, EC 2.6.1.-). Catalysed by branched-chain amino acid aminotransferase: O6P33_03895.
- L-Homocysteine <=> L-Methionine. 5-Methyltetrahydropteroyltri-L-glutamate + L-Homocysteine <=> Tetrahydropteroyltri-L-glutamate + L-Methionine (R04405, EC 2.1.1.14). Catalysed by 5-methyltetrahydropteroyltriglutamate--homocysteine methyltransferase: metE (O6P33_04325), O6P33_05730.
- 2-Phospho-D-glycerate <=> Phosphoenolpyruvate. 2-Phospho-D-glycerate <=> Phosphoenolpyruvate + H2O (R00658, EC 4.2.1.11). Catalysed by enolase 1/2/3: eno (O6P33_07085).
- 2-Phospho-D-glycerate <=> 3-Phospho-D-glycerate (R01518, EC 5.4.2.12). Catalysed by 2,3-bisphosphoglycerate-independent phosphoglycerate mutase: gpmI (O6P33_01605).
- Ammonia <=> Carbamoyl phosphate. ATP + Ammonia + HCO3- <=> ADP + Carbamoyl phosphate + H2O (R00150, EC 2.7.2.2). Catalysed by carbamate kinase: arcC (O6P33_11065).
- Ammonia <=> L-Glutamine. L-Glutamine + H2O <=> L-Glutamate + Ammonia (R00256, EC 6.3.5.5). Catalysed by carbamoyl-phosphate synthase large subunit: carB; carbamoyl-phosphate synthase small subunit: carA.
- L-Proline <=> (S)-1-Pyrroline-5-carboxylate. L-Proline + NAD+ <=> (S)-1-Pyrroline-5-carboxylate + NADH + H+ (R01248, EC 1.5.1.2). Catalysed by pyrroline-5-carboxylate reductase: proC (O6P33_03705).
- L-Proline <=> (S)-1-Pyrroline-5-carboxylate. L-Proline + NADP+ <=> (S)-1-Pyrroline-5-carboxylate + NADPH + H+ (R01251, EC 1.5.1.2). Catalysed by pyrroline-5-carboxylate reductase: proC.
- Links D-Glyceraldehyde and D-Glycerate. D-Glyceraldehyde + NAD+ + H2O <=> D-Glycerate + NADH + H+ (R01752, EC 1.2.1.3). Catalysed by aldehyde dehydrogenase (NAD+): O6P33_02010.
- CDP-diacylglycerol <=> Phosphatidylserine. CDP-diacylglycerol + L-Serine <=> CMP + Phosphatidylserine (R01800, EC 2.7.8.8). Catalysed by CDP-diacylglycerol---serine O-phosphatidyltransferase: pssA (O6P33_03990).
- Phosphatidylserine <=> Phosphatidylethanolamine. Phosphatidylserine <=> Phosphatidylethanolamine + CO2 (R02055, EC 4.1.1.65). Catalysed by phosphatidylserine decarboxylase: asd (O6P33_12570).
- Phosphatidate <=> CDP-diacylglycerol. CTP + Phosphatidate <=> Diphosphate + CDP-diacylglycerol (R01799, EC 2.7.7.41). Catalysed by phosphatidate cytidylyltransferase: O6P33_11560.
- Phosphatidate <=> 1-Acyl-sn-glycerol 3-phosphate. Phosphatidate + CoA <=> 1-Acyl-sn-glycerol 3-phosphate + Acyl-CoA (R02241, EC 2.3.1.51). Catalysed by 1-acyl-sn-glycerol-3-phosphate acyltransferase: O6P33_03185.
- 1,2-Diacyl-sn-glycerol <=> Phosphatidate. ATP + 1,2-Diacyl-sn-glycerol <=> ADP + Phosphatidate (R02240, EC 2.7.1.107). Catalysed by diacylglycerol kinase (ATP): O6P33_04315.
- ADP <=> ATP. ATP + NDP <=> ADP + Nucleoside triphosphate (R00331, EC 2.7.4.6). Catalysed by nucleoside-diphosphate kinase: ndk (O6P33_06445).
- L-Glutamate 5-semialdehyde <=> L-Glutamyl 5-phosphate. L-Glutamate 5-semialdehyde + Orthophosphate + NADP+ <=> L-Glutamyl 5-phosphate + NADPH + H+ (R03313, EC 1.2.1.41). Catalysed by glutamate-5-semialdehyde dehydrogenase: O6P33_06280.
- N-Acetyl-L-glutamate 5-semialdehyde <=> N-Acetyl-L-glutamate 5-phosphate. N-Acetyl-L-glutamate 5-semialdehyde + Orthophosphate + NADP+ <=> N-Acetyl-L-glutamate 5-phosphate + NADPH + H+ (R03443, EC 1.2.1.38). Catalysed by N-acetyl-gamma-glutamyl-phosphate reductase: argC (O6P33_00935).
- L-Ornithine <=> Putrescine. L-Ornithine <=> Putrescine + CO2 (R00670, EC 4.1.1.17). Catalysed by ornithine decarboxylase: O6P33_03820.
- S-Adenosylmethioninamine + Putrescine <=> Spermidine. S-Adenosylmethioninamine + Putrescine <=> 5'-Methylthioadenosine + Spermidine (R01920, EC 2.5.1.16). Catalysed by spermidine synthase: speE (O6P33_08025).
- sn-Glycerol 3-phosphate <=> Glycerone phosphate. sn-Glycerol 3-phosphate + NAD+ <=> Glycerone phosphate + NADH + H+ (R00842, EC 1.1.1.94). Catalysed by glycerol-3-phosphate dehydrogenase (NAD(P)+): O6P33_08075.
- sn-Glycerol 3-phosphate <=> Glycerone phosphate. sn-Glycerol 3-phosphate + NADP+ <=> Glycerone phosphate + NADPH + H+ (R00844, EC 1.1.1.94). Catalysed by glycerol-3-phosphate dehydrogenase (NAD(P)+): O6P33_08075.
- sn-Glycerol 3-phosphate <=> Glycerone phosphate. sn-Glycerol 3-phosphate + FAD <=> Glycerone phosphate + FADH2 (R00848, EC 1.1.5.3). Catalysed by glycerol-3-phosphate dehydrogenase: O6P33_10285.
- sn-Glycerol 3-phosphate <=> 1-Acyl-sn-glycerol 3-phosphate. sn-Glycerol 3-phosphate + Acyl-CoA <=> 1-Acyl-sn-glycerol 3-phosphate + CoA (R00851, EC 2.3.1.15). Catalysed by glycerol-3-phosphate O-acyltransferase: plsB (O6P33_11285).
- sn-Glycerol 3-phosphate <=> 1-Acyl-sn-glycerol 3-phosphate. Acyl phosphate + sn-Glycerol 3-phosphate <=> 1-Acyl-sn-glycerol 3-phosphate + Orthophosphate (R12241, EC 2.3.1.275). Catalysed by acyl phosphate:glycerol-3-phosphate acyltransferase: plsY (O6P33_03595).
- D-Ribulose 5-phosphate <=> D-Xylulose 5-phosphate (R01529, EC 5.1.3.1). Catalysed by ribulose-phosphate 3-epimerase: rpe (O6P33_03485).
- 2-Polyprenyl-6-methoxyphenol <=> 2-Polyprenyl-6-methoxy-1,4-benzoquinone. 2-Polyprenyl-6-methoxyphenol + Oxygen <=> 2-Polyprenyl-6-methoxy-1,4-benzoquinone + H2O (R08773, EC 1.14.13.-). Catalysed by 2-octaprenyl-6-methoxyphenol hydroxylase: ubiH.
- 2-Polyprenyl-6-methoxy-1,4-benzoquinone <=> 2-Polyprenyl-3-methyl-6-methoxy-1,4-benzoquinone. 2-Polyprenyl-6-methoxy-1,4-benzoquinone + S-Adenosyl-L-methionine <=> 2-Polyprenyl-3-methyl-6-methoxy-1,4-benzoquinone + S-Adenosyl-L-homocysteine (R08774). Catalysed by demethylmenaquinone methyltransferase / 2-methoxy-6-polyprenyl-1,4-benzoquinol methylase: ubiE.
- 2-Polyprenyl-3-methyl-6-methoxy-1,4-benzoquinone <=> 2-Polyprenyl-3-methyl-5-hydroxy-6-methoxy-1,4-benzoquinone. 2-Polyprenyl-3-methyl-6-methoxy-1,4-benzoquinone + Reduced acceptor + Oxygen <=> 2-Polyprenyl-3-methyl-5-hydroxy-6-methoxy-1,4-benzoquinone + Acceptor + H2O (R08775, EC 1.14.13.-). Catalysed by 3-demethoxyubiquinol 3-hydroxylase: coq7.
- D-Fructose 1,6-bisphosphate <=> Glycerone phosphate + D-Glyceraldehyde 3-phosphate (R01068, EC 4.1.2.13). Catalysed by fructose-bisphosphate aldolase, class II: fba (O6P33_02830).
- D-Glyceraldehyde 3-phosphate <=> Glycerone phosphate (R01015, EC 5.3.1.1). Catalysed by triosephosphate isomerase (TIM): tpiA (O6P33_12420).
- D-Glyceraldehyde 3-phosphate <=> 3-Phospho-D-glyceroyl phosphate. D-Glyceraldehyde 3-phosphate + Orthophosphate + NAD+ <=> 3-Phospho-D-glyceroyl phosphate + NADH + H+ (R01061, EC 1.2.1.12). Catalysed by glyceraldehyde 3-phosphate dehydrogenase (phosphorylating): gap (O6P33_05450), O6P33_06100.
- D-Glyceraldehyde 3-phosphate + D-Fructose 6-phosphate <=> D-Erythrose 4-phosphate + D-Xylulose 5-phosphate. D-Fructose 6-phosphate + D-Glyceraldehyde 3-phosphate <=> D-Erythrose 4-phosphate + D-Xylulose 5-phosphate (R01067, EC 2.2.1.1). Catalysed by transketolase: tkt (O6P33_02815).
- D-Glyceraldehyde 3-phosphate + Sedoheptulose 7-phosphate <=> D-Xylulose 5-phosphate + D-Ribose 5-phosphate. Sedoheptulose 7-phosphate + D-Glyceraldehyde 3-phosphate <=> D-Ribose 5-phosphate + D-Xylulose 5-phosphate (R01641, EC 2.2.1.1). Catalysed by transketolase: tkt.
- D-Ribose 5-phosphate <=> 5-Phospho-alpha-D-ribose 1-diphosphate. ATP + D-Ribose 5-phosphate <=> AMP + 5-Phospho-alpha-D-ribose 1-diphosphate (R01049, EC 2.7.6.1). Catalysed by ribose-phosphate pyrophosphokinase: O6P33_05360.
- D-Ribose 5-phosphate <=> D-Ribulose 5-phosphate (R01056, EC 5.3.1.6). Catalysed by ribose 5-phosphate isomerase A: rpiA (O6P33_03080).
- D-Glyceraldehyde 3-phosphate + Sedoheptulose 7-phosphate <=> D-Erythrose 4-phosphate + D-Fructose 6-phosphate. Sedoheptulose 7-phosphate + D-Glyceraldehyde 3-phosphate <=> D-Erythrose 4-phosphate + D-Fructose 6-phosphate (R08575, EC 2.2.1.2). Catalysed by transaldolase: tal (O6P33_09400).
- D-Fructose 6-phosphate <=> D-Fructose 1,6-bisphosphate. D-Fructose 1,6-bisphosphate + H2O <=> D-Fructose 6-phosphate + Orthophosphate (R00762, EC 3.1.3.11). Catalysed by fructose-1,6-bisphosphatase I: O6P33_00610.
- 2-Oxoadipate <=> Glutaryl-CoA. 2-Oxoadipate + CoA + NAD+ <=> Glutaryl-CoA + CO2 + NADH + H+ (R01933, EC 1.2.1.-). Catalysed by dihydrolipoyl dehydrogenase: lpdA, O6P33_09670; 2-oxoglutarate dehydrogenase E2 component (dihydrolipoamide succinyltransferase): odhB.
- Chlortetracycline <=> 11a-Hydroxy-7-chlortetracycline. Chlortetracycline + NADPH + H+ + Oxygen <=> 11a-Hydroxy-7-chlortetracycline + NADP+ + H2O (R11526, EC 1.14.13.231). Catalysed by tetracycline 11a-monooxygenase, tetracycline resistance protein: tet(X) (O6P33_04460).
- Indole <=> L-Tryptophan. L-Serine + Indole <=> L-Tryptophan + H2O (R00674, EC 4.2.1.20). Catalysed by tryptophan synthase alpha chain: trpA; tryptophan synthase beta chain: trpB.
- S-Adenosyl-L-methionine <=> S-Adenosylmethioninamine. S-Adenosyl-L-methionine + H+ <=> S-Adenosylmethioninamine + CO2 (R00178, EC 4.1.1.50). Catalysed by S-adenosylmethionine decarboxylase: speD (O6P33_03855).
- meso-2,6-Diaminoheptanedioate <=> L-2-Amino-6-oxoheptanedioate. meso-2,6-Diaminoheptanedioate + NADP+ + H2O <=> L-2-Amino-6-oxoheptanedioate + Ammonia + NADPH + H+ (R02755, EC 1.4.1.16). Catalysed by diaminopimelate dehydrogenase: O6P33_03505.
- L-Arginine <=> L-Citrulline. L-Arginine + H2O <=> L-Citrulline + Ammonia (R00552, EC 3.5.3.6). Catalysed by arginine deiminase: O6P33_11075.
- Prephenate <=> 3-(4-Hydroxyphenyl)pyruvate. Prephenate + NAD+ <=> 3-(4-Hydroxyphenyl)pyruvate + CO2 + NADH + H+ (R01728, EC 1.3.1.12). Catalysed by cyclohexadieny/prephenate dehydrogenase / 3-phosphoshikimate 1-carboxyvinyltransferase: O6P33_08655.
- Isocitrate <=> Oxalosuccinate. Isocitrate + NADP+ <=> Oxalosuccinate + NADPH + H+ (R01899, EC 1.1.1.42). Catalysed by isocitrate dehydrogenase: icd (O6P33_08425).
- Oxalosuccinate <=> 2-Oxoglutarate. Oxalosuccinate <=> 2-Oxoglutarate + CO2 (R00268, EC 1.1.1.42). Catalysed by isocitrate dehydrogenase: icd.
- (S)-Malate <=> Oxaloacetate. (S)-Malate + Quinone <=> Oxaloacetate + Hydroquinone (R00361, EC 1.1.5.4). Catalysed by malate dehydrogenase (quinone): mqo (O6P33_12825).
- (S)-Malate <=> Fumarate. (S)-Malate <=> Fumarate + H2O (R01082, EC 4.2.1.2). Catalysed by fumarate hydratase, class I: O6P33_04230; fumarate hydratase, class II: O6P33_09830.
- D-Glucose 1-phosphate <=> alpha-D-Glucose 6-phosphate (R00959, EC 5.4.2.2). Catalysed by phosphoglucomutase: O6P33_11990; phosphomannomutase / phosphoglucomutase: O6P33_01100.
- alpha-D-Glucose 6-phosphate <=> beta-D-Glucose 6-phosphate (R02739, EC 5.1.3.15, 5.3.1.9). Catalysed by glucose-6-phosphate 1-epimerase: O6P33_01690; glucose-6-phosphate isomerase: pgi (O6P33_11905).
- beta-D-Glucose 6-phosphate <=> D-Glucono-1,5-lactone 6-phosphate. beta-D-Glucose 6-phosphate + NADP+ <=> D-Glucono-1,5-lactone 6-phosphate + NADPH + H+ (R02736, EC 1.1.1.363, 1.1.1.49). Catalysed by glucose-6-phosphate 1-dehydrogenase: zwf (O6P33_03260).
- beta-D-Glucose 6-phosphate <=> D-Glucono-1,5-lactone 6-phosphate. beta-D-Glucose 6-phosphate + NAD+ <=> D-Glucono-1,5-lactone 6-phosphate + NADH + H+ (R10907, EC 1.1.1.363). Catalysed by glucose-6-phosphate 1-dehydrogenase: zwf.
- alpha-D-Glucose 6-phosphate <=> beta-D-Fructose 6-phosphate (R02740, EC 5.3.1.9). Catalysed by glucose-6-phosphate isomerase: pgi.
- alpha-D-Glucose 6-phosphate <=> D-Fructose 6-phosphate (R13199, EC 5.3.1.9). Catalysed by glucose-6-phosphate isomerase: pgi.
- D-Glucose 1-phosphate <=> D-Glucose 6-phosphate (R08639, EC 5.4.2.2). Catalysed by phosphoglucomutase: O6P33_11990; phosphomannomutase / phosphoglucomutase: O6P33_01100.
- D-Glucose 6-phosphate <=> D-Fructose 6-phosphate (R00771, EC 5.3.1.9). Catalysed by glucose-6-phosphate isomerase: pgi.
- 1D-myo-Inositol 3-phosphate <=> myo-Inositol. 1D-myo-Inositol 3-phosphate + H2O <=> myo-Inositol + Orthophosphate (R01187, EC 3.1.3.25). Catalysed by myo-inositol-1(or 4)-monophosphatase: O6P33_06390.
- L-Homoserine <=> O-Succinyl-L-homoserine. Succinyl-CoA + L-Homoserine <=> CoA + O-Succinyl-L-homoserine (R01777, EC 2.3.1.46). Catalysed by homoserine O-acetyltransferase/O-succinyltransferase: O6P33_03690.
- Succinate <=> Succinyl-CoA. ATP + Succinate + CoA <=> ADP + Orthophosphate + Succinyl-CoA (R00405, EC 6.2.1.5). Catalysed by succinyl-CoA synthetase alpha subunit: sucD (O6P33_06720); succinyl-CoA synthetase beta subunit: sucC (O6P33_06715).
- Succinate <=> Fumarate. Quinone + Succinate <=> Hydroquinone + Fumarate (R02164, EC 1.3.5.1). Catalysed by succinate dehydrogenase flavoprotein subunit: sdhA (O6P33_06690); succinate dehydrogenase iron-sulfur subunit: O6P33_06695; succinate dehydrogenase cytochrome b subunit: sdhC (O6P33_06680); succinate dehydrogenase membrane anchor subunit: sdhD (O6P33_06685).
- Succinate <=> Succinyl-CoA. Succinyl-CoA + Acetate <=> Acetyl-CoA + Succinate (R10343, EC 2.8.3.18). Catalysed by succinyl-CoA:acetate CoA-transferase: O6P33_03320.
- L-Threonine <=> 2-Oxobutanoate. L-Threonine <=> 2-Oxobutanoate + Ammonia (R00996, EC 4.3.1.19). Catalysed by threonine dehydratase: ilvA.
- Penicillin <=> 6-Aminopenicillanate. Penicillin + H2O <=> Carboxylate + 6-Aminopenicillanate (R02170, EC 3.5.1.11). Catalysed by penicillin G amidase: O6P33_03765.
- Fe-coproporphyrin III <=> Coproporphyrin III. Fe-coproporphyrin III + 2 H+ <=> Coproporphyrin III + Fe2+ (R11329, EC 4.99.1.9). Catalysed by protoporphyrin/coproporphyrin ferrochelatase: hemH.
- Aminofructose 6-phosphate <=> Iminoerythrose 4-phosphate. Aminofructose 6-phosphate + D-Ribose 5-phosphate <=> Iminoerythrose 4-phosphate + Sedoheptulose 7-phosphate (R06590, EC 2.2.1.1). Catalysed by transketolase: tkt.
- AMP <=> ADP. ATP + AMP <=> 2 ADP (R00127, EC 2.7.4.3). Catalysed by adenylate kinase: adk (O6P33_03875).
- IMP <=> 1-(5'-Phosphoribosyl)-5-formamido-4-imidazolecarboxamide. IMP + H2O <=> 1-(5'-Phosphoribosyl)-5-formamido-4-imidazolecarboxamide (R01127, EC 3.5.4.10). Catalysed by phosphoribosylaminoimidazolecarboxamide formyltransferase / IMP cyclohydrolase: purH (O6P33_12595).
- IMP <=> Xanthosine 5'-phosphate. IMP + NAD+ + H2O <=> Xanthosine 5'-phosphate + NADH + H+ (R01130, EC 1.1.1.205). Catalysed by IMP dehydrogenase: guaB (O6P33_04895).
- Xanthosine 5'-phosphate <=> Xanthine. Xanthosine 5'-phosphate + Diphosphate <=> Xanthine + 5-Phospho-alpha-D-ribose 1-diphosphate (R02142, EC 2.4.2.8). Catalysed by hypoxanthine phosphoribosyltransferase: O6P33_12870.
- Xanthosine 5'-phosphate <=> Xanthosine. Xanthosine 5'-phosphate + H2O <=> Xanthosine + Orthophosphate (R02719, EC 3.1.3.5). Catalysed by 5'-nucleotidase: O6P33_08535; 5'/3'-nucleotidase: surE (O6P33_07130).
- L-Asparagine <=> L-Aspartate. L-Asparagine + H2O <=> L-Aspartate + Ammonia (R00485, EC 3.5.1.1). Catalysed by L-asparaginase: O6P33_11245.
- Sulfate <=> Adenylyl sulfate. ATP + Sulfate <=> Diphosphate + Adenylyl sulfate (R00529, EC 2.7.7.4). Catalysed by bifunctional enzyme CysN/CysC: cysN (O6P33_12155); sulfate adenylyltransferase subunit 2: cysD (O6P33_12150).
- Ethanol <=> Acetaldehyde. Ethanol + NAD+ <=> Acetaldehyde + NADH + H+ (R00754, EC 1.1.1.1). Catalysed by S-(hydroxymethyl)glutathione dehydrogenase / alcohol dehydrogenase: O6P33_07110; alcohol dehydrogenase: O6P33_11875.
- 5-Phosphoribosylamine <=> 5-Phospho-alpha-D-ribose 1-diphosphate. 5-Phosphoribosylamine + Diphosphate + L-Glutamate <=> L-Glutamine + 5-Phospho-alpha-D-ribose 1-diphosphate + H2O (R01072, EC 2.4.2.14). Catalysed by amidophosphoribosyltransferase: purF (O6P33_09060).
- L-Leucine <=> 4-Methyl-2-oxopentanoate. L-Leucine + 2-Oxoglutarate <=> 4-Methyl-2-oxopentanoate + L-Glutamate (R01090, EC 2.6.1.42). Catalysed by branched-chain amino acid aminotransferase: O6P33_03895.
- Butanoyl-CoA <=> Crotonoyl-CoA. Butanoyl-CoA + FAD <=> FADH2 + Crotonoyl-CoA (R01175, EC 1.3.8.7). Catalysed by acyl-CoA dehydrogenase: O6P33_12885.
- Apo-[acyl-carrier protein] <=> Acyl-carrier protein. CoA + Apo-[acyl-carrier protein] <=> Adenosine 3',5'-bisphosphate + Acyl-carrier protein (R01625, EC 2.7.8.7). Catalysed by enterobactin synthetase component D / holo-[acyl-carrier protein] synthase: O6P33_08015.
- (S)-3-Hydroxybutanoyl-CoA <=> Acetoacetyl-CoA. (S)-3-Hydroxybutanoyl-CoA + NAD+ <=> Acetoacetyl-CoA + NADH + H+ (R01975, EC 1.1.1.35). Catalysed by 3-hydroxyacyl-CoA dehydrogenase / enoyl-CoA hydratase / 3-hydroxybutyryl-CoA epimerase / enoyl-CoA isomerase: fadB (O6P33_07230).
- (S)-3-Hydroxybutanoyl-CoA <=> Crotonoyl-CoA. (S)-3-Hydroxybutanoyl-CoA <=> Crotonoyl-CoA + H2O (R03026, EC 4.2.1.17). Catalysed by 3-hydroxyacyl-CoA dehydrogenase / enoyl-CoA hydratase / 3-hydroxybutyryl-CoA epimerase / enoyl-CoA isomerase: fadB.
- (S)-2-Methylbutanoyl-CoA <=> 2-Methylbut-2-enoyl-CoA. (S)-2-Methylbutanoyl-CoA + Acceptor <=> 2-Methylbut-2-enoyl-CoA + Reduced acceptor (R03172, EC 1.3.8.7). Catalysed by acyl-CoA dehydrogenase: O6P33_12885.
- 5-Phosphoribosylamine <=> 5'-Phosphoribosylglycinamide. ATP + 5-Phosphoribosylamine + Glycine <=> ADP + Orthophosphate + 5'-Phosphoribosylglycinamide (R04144, EC 6.3.4.13). Catalysed by phosphoribosylamine---glycine ligase: purD (O6P33_12600).
- 5'-Phosphoribosylglycinamide <=> 5'-Phosphoribosyl-N-formylglycinamide. 10-Formyltetrahydrofolate + 5'-Phosphoribosylglycinamide <=> Tetrahydrofolate + 5'-Phosphoribosyl-N-formylglycinamide (R04325, EC 2.1.2.2). Catalysed by phosphoribosylglycinamide formyltransferase 1: purN (O6P33_06875).
- 5'-Phosphoribosyl-N-formylglycinamide <=> 2-(Formamido)-N1-(5'-phosphoribosyl)acetamidine. ATP + 5'-Phosphoribosyl-N-formylglycinamide + L-Glutamine + H2O <=> ADP + Orthophosphate + 2-(Formamido)-N1-(5'-phosphoribosyl)acetamidine + L-Glutamate (R04463, EC 6.3.5.3). Catalysed by phosphoribosylformylglycinamidine synthase: purL (O6P33_04985).
- 2-(Formamido)-N1-(5'-phosphoribosyl)acetamidine <=> Aminoimidazole ribotide. ATP + 2-(Formamido)-N1-(5'-phosphoribosyl)acetamidine <=> ADP + Orthophosphate + Aminoimidazole ribotide (R04208, EC 6.3.3.1). Catalysed by phosphoribosylformylglycinamidine cyclo-ligase: purM (O6P33_06880).
- Aminoimidazole ribotide <=> 5-Carboxyamino-1-(5-phospho-D-ribosyl)imidazole. ATP + Aminoimidazole ribotide + HCO3- <=> ADP + Orthophosphate + 5-Carboxyamino-1-(5-phospho-D-ribosyl)imidazole (R07404, EC 6.3.4.18). Catalysed by 5-(carboxyamino)imidazole ribonucleotide synthase: O6P33_03470.
- 5-Carboxyamino-1-(5-phospho-D-ribosyl)imidazole <=> 1-(5-Phospho-D-ribosyl)-5-amino-4-imidazolecarboxylate (R07405, EC 5.4.99.18). Catalysed by 5-(carboxyamino)imidazole ribonucleotide mutase: purE (O6P33_03465).
- 1-(5-Phospho-D-ribosyl)-5-amino-4-imidazolecarboxylate <=> 1-(5'-Phosphoribosyl)-5-amino-4-(N-succinocarboxamide)-imidazole. ATP + 1-(5-Phospho-D-ribosyl)-5-amino-4-imidazolecarboxylate + L-Aspartate <=> ADP + Orthophosphate + 1-(5'-Phosphoribosyl)-5-amino-4-(N-succinocarboxamide)-imidazole (R04591, EC 6.3.2.6). Catalysed by phosphoribosylaminoimidazole-succinocarboxamide synthase: O6P33_07055.
- 1-(5'-Phosphoribosyl)-5-amino-4-(N-succinocarboxamide)-imidazole <=> 1-(5'-Phosphoribosyl)-5-amino-4-imidazolecarboxamide. 1-(5'-Phosphoribosyl)-5-amino-4-(N-succinocarboxamide)-imidazole <=> Fumarate + 1-(5'-Phosphoribosyl)-5-amino-4-imidazolecarboxamide (R04559, EC 4.3.2.2). Catalysed by adenylosuccinate lyase: purB (O6P33_08400).
- 1-(5'-Phosphoribosyl)-5-amino-4-imidazolecarboxamide <=> 1-(5'-Phosphoribosyl)-5-formamido-4-imidazolecarboxamide. 10-Formyltetrahydrofolate + 1-(5'-Phosphoribosyl)-5-amino-4-imidazolecarboxamide <=> Tetrahydrofolate + 1-(5'-Phosphoribosyl)-5-formamido-4-imidazolecarboxamide (R04560, EC 2.1.2.3). Catalysed by phosphoribosylaminoimidazolecarboxamide formyltransferase / IMP cyclohydrolase: purH.
- 5'-Phosphoribosylglycinamide <=> 5'-Phosphoribosyl-N-formylglycinamide. Formate + ATP + 5'-Phosphoribosylglycinamide <=> ADP + Orthophosphate + 5'-Phosphoribosyl-N-formylglycinamide (R06974, EC 6.3.1.21). Catalysed by phosphoribosylglycinamide formyltransferase 2: purT (O6P33_05010).
- (2S,3S)-3-Hydroxy-2-methylbutanoyl-CoA <=> 2-Methylacetoacetyl-CoA. (2S,3S)-3-Hydroxy-2-methylbutanoyl-CoA + NAD+ <=> 2-Methylacetoacetyl-CoA + NADH + H+ (R04203, EC 1.1.1.35). Catalysed by 3-hydroxyacyl-CoA dehydrogenase / enoyl-CoA hydratase / 3-hydroxybutyryl-CoA epimerase / enoyl-CoA isomerase: fadB.
- (2S,3S)-3-Hydroxy-2-methylbutanoyl-CoA <=> 2-Methylbut-2-enoyl-CoA. (2S,3S)-3-Hydroxy-2-methylbutanoyl-CoA <=> 2-Methylbut-2-enoyl-CoA + H2O (R04204, EC 4.2.1.17). Catalysed by 3-hydroxyacyl-CoA dehydrogenase / enoyl-CoA hydratase / 3-hydroxybutyryl-CoA epimerase / enoyl-CoA isomerase: fadB.
- 2-Octaprenyl-6-methoxy-1,4-benzoquinone <=> 2-Octaprenyl-3-methyl-6-methoxy-1,4-benzoquinone. 2-Octaprenyl-6-methoxy-1,4-benzoquinone + S-Adenosyl-L-methionine <=> 2-Octaprenyl-3-methyl-6-methoxy-1,4-benzoquinone + S-Adenosyl-L-homocysteine (R04990). Catalysed by demethylmenaquinone methyltransferase / 2-methoxy-6-polyprenyl-1,4-benzoquinol methylase: ubiE.
- Ethanol <=> Acetaldehyde. Ethanol + 2 Ferricytochrome c <=> 2 Ferrocytochrome c + Acetaldehyde + 2 H+ (R05198, EC 1.1.2.8). Catalysed by alcohol dehydrogenase (cytochrome c): exaA (O6P33_05965).
- 2-Octaprenyl-3-methyl-5-hydroxy-6-methoxy-1,4-benzoquinone <=> Ubiquinone-8. 2-Octaprenyl-3-methyl-5-hydroxy-6-methoxy-1,4-benzoquinone + S-Adenosyl-L-methionine <=> Ubiquinone-8 + S-Adenosyl-L-homocysteine (R05614, EC 2.1.1.64). Catalysed by 2-polyprenyl-6-hydroxyphenyl methylase / 3-demethylubiquinone-9 3-methyltransferase: ubiG.
- Dihydro-heme d1 <=> Heme d1. Dihydro-heme d1 + Acceptor <=> Heme d1 + Reduced acceptor (R12698). Catalysed by dihydro-heme d1 dehydrogenase: O6P33_06730.
- UDP-glucose <=> D-Glucose 1-phosphate. UTP + D-Glucose 1-phosphate <=> Diphosphate + UDP-glucose (R00289, EC 2.7.7.9). Catalysed by UTP--glucose-1-phosphate uridylyltransferase: galU (O6P33_08565).
- Enzyme N6-(dihydrolipoyl)lysine + NAD+ <=> Enzyme N6-(lipoyl)lysine + NADH + H+ (R07618, EC 1.8.1.4). Catalysed by dihydrolipoyl dehydrogenase: lpdA, O6P33_09670.

## Other genes on the map
- glpE (O6P33_00355): thiosulfate sulfurtransferase GlpE [K02439; EC 2.8.1.1]
- plsX (O6P33_05035): phosphate acyltransferase PlsX [K03621; EC 2.3.1.274]
- O6P33_09935: SCP2 sterol-binding domain-containing protein [K24843]

This pathway is Biosynthesis of secondary metabolites - Denitrificimonas caeni.
KEGG pathway dce01110

## Modules complete in this genome
- Valine/isoleucine biosynthesis, pyruvate => valine / 2-oxobutanoate => isoleucine (M00019)
- Cysteine biosynthesis, serine => cysteine (M00021)
- Shikimate pathway, phosphoenolpyruvate + erythrose-4P => chorismate (M00022)
- Tryptophan biosynthesis, chorismate => tryptophan (M00023)
- Phenylalanine biosynthesis, chorismate => phenylpyruvate => phenylalanine (M00024)
- Riboflavin biosynthesis, plants and bacteria, GTP => riboflavin/FMN/FAD (M00125)
- Histidine biosynthesis, PRPP => histidine (M00026)
- Tyrosine biosynthesis, chorismate => arogenate => tyrosine (M00040)
- Ubiquinone biosynthesis, prokaryotes, chorismate (+ polyprenyl-PP) => ubiquinol (M00117)
- Pantothenate biosynthesis, valine/L-aspartate => pantothenate (M00119)
- Threonine biosynthesis, aspartate => homoserine => threonine (M00018)
- Heme biosynthesis, plants and bacteria, glutamate => heme (M00121)
- Leucine biosynthesis, 2-oxoisovalerate => 2-oxoisocaproate (M00432)
- Siroheme biosynthesis, glutamyl-tRNA => siroheme (M00846)
- dTDP-L-Rha biosynthesis, Glc-1P => dTDP-L-Rha (M00793)
- Ubiquinone biosynthesis, O2-independent, prokaryotes, chorismate (+ polyprenyl-PP) => ubiquinol (M00989)
